Two-component system - Burkholderia sp. PAMC 28687
KEGG pathway bui02020
Organism: Burkholderia sp. PAMC 28687 (Prokaryotes > Bacteria > Betaproteobacteria > Burkholderia)
The steps and any description are KEGG's general ones. This genome's genes are matched to them by orthology.
Class: Environmental Information Processing > Signal transduction

Two-component signal transduction systems enable bacteria to sense, respond, and adapt to changes in their environment or in their intracellular state. Each two-component system consists of a sensor protein-histidine kinase (HK) and a response regulator (RR). In the prototypical two-component pathway, the sensor HK phosphorylates its own conserved His residue in response to a signal(s) in the environment. Subsequently, the phosphoryl group of HK is transferred onto a specific Asp residue on the RR. The activated RR can then effect changes in cellular physiology, often by regulating gene expression. Two-component pathways thus often enable cells to sense and respond to stimuli by inducing changes in transcription.

Interactions and regulation (reference wiring, genes placed by orthology)
  Orthophosphate is linked to AX768_10495 [phoR] (relation type not given).
  AX768_10495 [phoR] activates AX768_10500 [phoB]/AX768_27805 [phoB] by phosphorylation.
  Nitrate/Nitrite is linked to AX768_27220 [narX] (relation type not given).
  AX768_27220 [narX] activates AX768_07585 [narL]/AX768_27225 [narL] by phosphorylation.
  AX768_07585 [narL]/AX768_27225 [narL] induces expression of narH, AX768_27200 [narJ] and AX768_27205 [narI].
  Potassium cation is linked to AX768_04180 [envZ]/AX768_06540 [envZ]/AX768_20110 [envZ] (relation type not given).
  AX768_04180 [envZ]/AX768_06540 [envZ]/AX768_20110 [envZ] activates ompR group (ompR, AX768_06545 [ompR], AX768_20115 [ompR], AX768_25975 [ompR]) by phosphorylation.
  D-Glucose 6-phosphate is linked to AX768_20700 [uhpC] (relation type not given).
  Copper is linked to AX768_19450 [cusS]/AX768_29645 [cusS] (relation type not given).
  AX768_19450 [cusS]/AX768_29645 [cusS] activates AX768_19445 [cusR]/AX768_27510 [cusR]/AX768_29650 [cusR] by phosphorylation.
  Potassium cation activates AX768_04810 [kdpD]/AX768_22815 [kdpD].
  AX768_04810 [kdpD]/AX768_22815 [kdpD] activates AX768_04815 [kdpE]/AX768_22810 [kdpE] by phosphorylation.
  AX768_04815 [kdpE]/AX768_22810 [kdpE] induces expression of AX768_22825 [kdpB] and AX768_22820 [kdpC].
  AX768_24600 [tctE] activates AX768_24595 [tctD] by phosphorylation.
  AX768_05735 [glnD] activates AX768_11395 [glnB].
  AX768_11395 [glnB] activates AX768_05040 [glnL].
  AX768_05040 [glnL] activates AX768_05045 [glnG] by phosphorylation.
  AX768_05045 [glnG] induces expression of glnA.
  Nitrogen is linked to AX768_05040 [glnL] (relation type not given).
  Succinate/(S)-Malate/L-Aspartate is linked to AX768_00420 [dctB] (relation type not given).
  AX768_00420 [dctB] activates AX768_00425 [dctD] by phosphorylation.
  AX768_00425 [dctD] induces expression of AX768_00415 [dctA]/AX768_13690 [dctA]/AX768_28990 [dctA].
  AX768_00780 [rpoN]/AX768_04265 [rpoN] induces expression of AX768_02365 [pilA].
  The complex of AX768_00160 [cheA] + AX768_00170 [tsr] group (AX768_00170 [tsr], AX768_07150 [tsr], AX768_08600 [tsr], AX768_16145 [tsr], AX768_10250 [mcp], AX768_16600 [mcp], AX768_22715 [mcp], AX768_26715 [mcp], AX768_28175 [mcp], AX768_28725 [mcp], AX768_29370 [mcp], AX768_30985 [mcp], AX768_31290 [mcp]) + AX768_00165 [cheW] activates AX768_00155 [cheY]/AX768_00190 [cheY], AX768_00185 [cheB] group (AX768_00185 [cheB], AX768_06800 [cheB], AX768_28895 [cheB], AX768_04690 [cheBR], AX768_22280 [cheBR], AX768_24920 [cheBR]) and AX768_23970 [cheV] by phosphorylation.
  AX768_00185 [cheB] group inhibits AX768_00170 [tsr] group by demethylation.
  AX768_00175 [cheR] group (AX768_00175 [cheR], AX768_28900 [cheR], AX768_04690 [cheBR], AX768_22280 [cheBR], AX768_24920 [cheBR]) activates AX768_00170 [tsr] group by methylation.
  The complex of AX768_07860 [wspA] + AX768_07855 [wspB]/AX768_07845 [wspD] + AX768_07840 [wspE] activates AX768_07830 [wspR] and AX768_07835 [wspF] by phosphorylation.
  AX768_07835 [wspF] inhibits AX768_07860 [wspA] by demethylation.
  AX768_07830 [wspR] is linked to 3',5'-Cyclic diGMP (relation type not given).
  AX768_07850 [wspC] activates AX768_07860 [wspA] by methylation.
  AX768_15260 [flgM] inhibits AX768_02470 [fliA].

Genes
  AX768_10495: PAS domain-containing sensor histidine kinase [K07636; EC 2.7.13.3]
  AX768_10500: two-component system response regulator [K07657]
  AX768_27805: two-component system response regulator [K07657]
  AX768_10525: phosphate ABC transporter substrate-binding protein [K02040]
  AX768_04180: histidine kinase [K07638; EC 2.7.13.3]
  AX768_06540: histidine kinase [K07638; EC 2.7.13.3]
  AX768_20110: histidine kinase [K07638; EC 2.7.13.3]
  ompR (AX768_04175): two-component system response regulator [K07659]
  AX768_06545: two-component system response regulator [K07659]
  AX768_20115: two-component system response regulator [K07659]
  AX768_25975: hypothetical protein [K07659]
  ompR (AX768_28860): two-component system response regulator [K07659]
  ompR (AX768_28865): two-component system response regulator [K07659]
  AX768_02650: peptidase [K04771; EC 3.4.21.107]
  AX768_10760: serine peptidase [K04771; EC 3.4.21.107]
  AX768_04835: efflux transporter periplasmic adaptor subunit [K07799]
  AX768_22600: efflux transporter periplasmic adaptor subunit [K07799]
  AX768_04830: multidrug transporter subunit MdtB [K07788]
  AX768_22605: multidrug transporter subunit MdtB [K07788]
  AX768_04825: nodulation protein [K07789]
  AX768_22610: nodulation protein [K07789]
  AX768_19450: histidine kinase [K07644; EC 2.7.13.3]
  AX768_29645: histidine kinase [K07644; EC 2.7.13.3]
  AX768_19445: two-component system response regulator [K07665]
  AX768_27510: two-component system response regulator [K07665]
  AX768_29650: two-component system response regulator [K07665]
  AX768_06045: 5-hydroxyisourate hydrolase [K07127; EC 3.5.2.17]
  AX768_14075: mononuclear molybdenum enzyme YedY [K07147; EC 1.8.-.-]
  AX768_14070: sulfoxide reductase heme-binding subunit YedZ [K17247]
  AX768_11925: hypothetical protein [K02403]
  AX768_23585: flagellar transcriptional regulator FlhD [K02403]
  AX768_23590: transcriptional regulator FlhC [K02402]
  AX768_00085: flagellin [K02406]
  AX768_11905: flagellin [K02406]
  AX768_02470: flagellar biosynthesis protein FliA [K02405]
  AX768_00145: flagellar motor stator protein MotA [K02556]
  AX768_27820: flagellar motor stator protein MotA [K02556]
  AX768_04810: sensor protein KdpD [K07646; EC 2.7.13.3]
  AX768_22815: sensor protein KdpD [K07646; EC 2.7.13.3]
  AX768_04815: two-component system response regulator [K07667]
  AX768_22810: two-component system response regulator [K07667]
  AX768_22825: potassium-transporting ATPase subunit B [K01547; EC 7.2.2.6]
  AX768_22820: potassium-transporting ATPase subunit C [K01548]
  AX768_24600: histidine kinase [K07649; EC 2.7.13.3]
  AX768_24595: two-component system response regulator [K07774]
  AX768_00585: cytochrome C oxidase subunit I [K02259; EC 1.17.99.9]
  AX768_24080: hypothetical protein [K14205; EC 2.3.2.3]
  AX768_05960: D-alanyl-D-alanine dipeptidase [K08641; EC 3.4.13.22]
  AX768_06755: hypothetical protein [K01644; EC 4.1.3.34]
  AX768_06810: citryl-CoA lyase [K01644; EC 4.1.3.34]
  AX768_19520: aldolase [K01644; EC 4.1.3.34]
  AX768_22870: aldolase [K01644; EC 4.1.3.34]
  AX768_15695: oxalate/formate MFS antiporter [K08177]
  AX768_23875: oxalate/formate MFS antiporter [K08177]
  AX768_26550: oxalate/formate MFS antiporter [K08177]
  AX768_30990: oxalate/formate MFS antiporter [K08177]
  AX768_27220: histidine kinase [K07673; EC 2.7.13.3]
  AX768_07585: hypothetical protein [K07684]
  AX768_27225: XRE family transcriptional regulator [K07684]
  narH (AX768_27195): nitrate reductase [K00371; EC 1.7.5.1, 1.7.99.-]
  AX768_27205: nitrate reductase [K00374; EC 1.7.5.1, 1.7.99.-]
  AX768_27200: nitrate reductase [K00373]
  AX768_20700: MFS transporter [K07783]
  AX768_00860: LuxR family transcriptional regulator [K07687]
  AX768_00865: LuxR family transcriptional regulator [K07687]
  AX768_00870: LuxR family transcriptional regulator [K07687]
  AX768_14485: LuxR family transcriptional regulator [K07687]
  AX768_28000: hypothetical protein [K07679; EC 2.7.13.3]
  ampC (AX768_19290): class C beta-lactamase [K01467; EC 3.5.2.6]
  AX768_15370: hypothetical protein [K27078]
  AX768_15385: spore coat protein U [K27078]
  AX768_15380: pilus assembly protein PapD [K07346]
  AX768_15375: fimbrial protein [K07347]
  AX768_29285: fimbrial assembly protein [K07347]
  AX768_19630: pilus assembly protein [K02651]
  AX768_08730: hypothetical protein [K02279]
  AX768_19620: Flp pilus assembly protein CpaB [K02279]
  AX768_08725: hypothetical protein [K02280]
  AX768_19615: fimbrial protein [K02280]
  AX768_08720: fimbrial protein [K02282]
  AX768_19605: pilus assembly protein CpaE [K02282]
  AX768_08715: pilus assembly protein CpaF [K02283; EC 7.4.2.8]
  AX768_19600: secretion system protein E [K02283; EC 7.4.2.8]
  AX768_08710: pilus assembly protein [K12510]
  AX768_19595: secretion system protein [K12510]
  AX768_08705: hypothetical protein [K12511]
  AX768_19590: fimbrial protein [K12511]
  AX768_08700: pilus assembly protein [K27079]
  AX768_08690: hypothetical protein [K27080]
  AX768_05735: bifunctional uridylyltransferase/uridylyl-removing protein [K00990; EC 2.7.7.59]
  AX768_11395: transcriptional regulator [K04751]
  AX768_05040: PAS domain-containing sensor histidine kinase [K07708; EC 2.7.13.3]
  AX768_05045: nitrogen regulation protein NR(I) [K07712]
  glnA (AX768_05035): glutamine synthetase [K01915; EC 6.3.1.2]
  AX768_06825: serine--pyruvate aminotransferase [K02106]
  AX768_00040: acetyl-CoA acetyltransferase [K00626; EC 2.3.1.9]
  AX768_07975: acetyl-CoA acetyltransferase [K00626; EC 2.3.1.9]
  AX768_08005: acetyl-CoA acetyltransferase [K00626; EC 2.3.1.9]
  AX768_08665: acetyl-CoA acetyltransferase [K00626; EC 2.3.1.9]
  AX768_28485: acetyl-CoA acetyltransferase [K00626; EC 2.3.1.9]
  AX768_00420: ATPase [K10125; EC 2.7.13.3]
  AX768_00425: Fis family transcriptional regulator [K10126]
  AX768_00415: C4-dicarboxylate transporter [K11103]
  AX768_13690: C4-dicarboxylate transporter [K11103]
  AX768_28990: C4-dicarboxylate transporter [K11103]
  AX768_00780: RNA polymerase factor sigma-54 [K03092]
  AX768_04265: RNA polymerase factor sigma-54 [K03092]
  AX768_02365: general secretion pathway protein GspH [K02650]
  AX768_00175: chemotaxis protein CheR [K00575; EC 2.1.1.80]
  AX768_28900: chemotaxis protein CheR [K00575; EC 2.1.1.80]
  AX768_04690: hypothetical protein [K13924; EC 2.1.1.80, 3.1.1.61]
  AX768_22280: hypothetical protein [K13924; EC 2.1.1.80, 3.1.1.61]
  AX768_24920: chemotaxis protein [K13924; EC 2.1.1.80, 3.1.1.61]
  AX768_10250: chemotaxis protein [K03406]
  AX768_16600: chemotaxis protein [K03406]
  AX768_22715: chemotaxis protein [K03406]
  AX768_26715: chemotaxis protein [K03406]
  AX768_28175: hypothetical protein [K03406]
  AX768_28725: hypothetical protein [K03406]
  AX768_29370: chemotaxis protein [K03406]
  AX768_30985: chemotaxis protein [K03406]
  AX768_31290: chemotaxis protein [K03406]
  AX768_00170: chemotaxis protein [K05874]
  AX768_07150: hypothetical protein [K05874]
  AX768_08600: chemotaxis protein [K05874]
  AX768_16145: chemotaxis protein [K05874]
  AX768_00165: chemotaxis protein CheW [K03408]
  AX768_00160: chemotaxis protein CheA [K03407; EC 2.7.13.3]
  AX768_00155: two-component system response regulator [K03413]
  AX768_00190: two-component system response regulator [K03413]
  AX768_00185: chemotaxis response regulator protein-glutamate methylesterase [K03412; EC 3.1.1.61, 3.5.1.44]
  AX768_06800: hypothetical protein [K03412; EC 3.1.1.61, 3.5.1.44]
  AX768_28895: chemotaxis protein CheB [K03412; EC 3.1.1.61, 3.5.1.44]
  AX768_23970: chemotaxis protein CheV [K03415]
  AX768_07850: hypothetical protein [K13486]
  AX768_07860: chemotaxis protein [K13487]
  AX768_07855: chemotaxis protein CheW [K13488]
  AX768_07845: chemotaxis protein CheW [K13489]
  AX768_07840: hybrid sensor histidine kinase/response regulator [K13490]
  AX768_07835: chemotaxis response regulator protein-glutamate methylesterase [K13491; EC 3.1.1.61]
  AX768_07830: diguanylate cyclase response regulator [K11444; EC 2.7.7.65]
  AX768_07900: ATPase [K11354; EC 2.7.13.3]
  AX768_26380: hypothetical protein [K11354; EC 2.7.13.3]
  AX768_27735: histidine kinase [K13584]
  artP (AX768_01110): arginine transporter ATP-binding subunit [K10004; EC 7.4.2.1]
  AX768_01105: amino acid ABC transporter permease [K10002]
  AX768_01100: amino acid ABC transporter permease [K10003]
  AX768_01095: ABC transporter [K10001]
  AX768_06655: L-asparaginase [K05597; EC 3.5.1.38]
  AX768_18865: enoyl-CoA hydratase [K13816]
  AX768_13785: ubiquinol-cytochrome c reductase iron-sulfur subunit [K00411; EC 7.1.1.8]
  AX768_13780: cytochrome B [K00412]
  AX768_13775: cytochrome C [K00413]
  AX768_03255: hypothetical protein [K08738]
  AX768_16685: hypothetical protein [K08738]
  AX768_10205: hypothetical protein [K00425; EC 7.1.1.7]
  AX768_26915: hypothetical protein [K00425; EC 7.1.1.7]
  AX768_10210: ubiquinol oxidase subunit II [K00426; EC 7.1.1.7]
  AX768_26920: ubiquinol oxidase subunit II [K00426; EC 7.1.1.7]
  AX768_03475: channel protein TolC [K12340]
  AX768_03825: RND transporter [K12340]
  AX768_08455: sugar transporter [K01991]
  AX768_11670: sugar ABC transporter substrate-binding protein [K01991]
  AX768_11790: exopolysaccharide biosynthesis protein [K01991]
  AX768_17580: sugar ABC transporter substrate-binding protein [K01991]
  AX768_29480: sugar ABC transporter substrate-binding protein [K01991]
  AX768_05130: phosphotyrosine protein phosphatase [K25307; EC 3.1.3.48]
  AX768_11795: exopolysaccharide biosynthesis protein [K25307; EC 3.1.3.48]
  AX768_29475: protein tyrosine phosphatase [K25307; EC 3.1.3.48]
  AX768_08460: protein tyrosine kinase [K16692; EC 2.7.10.3]
  AX768_11665: protein tyrosine kinase [K16692; EC 2.7.10.3]
  AX768_11785: exopolysaccharide biosynthesis protein [K16692; EC 2.7.10.3]
  AX768_16285: capsular biosynthesis protein [K16692; EC 2.7.10.3]
  AX768_29470: tyrosine protein kinase [K16692; EC 2.7.10.3]
  AX768_17565: UDP-N-acetyl glucosamine 2-epimerase [K01791; EC 5.1.3.14]
  AX768_26695: hybrid sensor histidine kinase/response regulator [K20975; EC 2.7.13.3]
  AX768_15260: hypothetical protein [K02398]

Compounds on the reference map, across all species
Oxygen; Orthophosphate; Pyruvate; L-Glutamate; D-Glucose; Manganese; Oxaloacetate; Zinc cation; Succinate; L-Aspartate; L-Glutamine; Copper; Nitrite; D-Glucose 6-phosphate; Fumarate; (S)-Malate; Citrate; Acetoacetate; CO; Potassium cation; Nitrate; Hydrogen; Nickel; Magnesium cation; Ubiquinone; Nitric oxide; L-Noradrenaline; Nitrogen; L-Adrenaline; Menaquinone; L-Fucose; Trimethylamine N-oxide; Bacitracin; Tetrathionate; (3R)-3-Hydroxydodecanoyl-[acyl-carrier protein]; 2-Demethylmenaquinone; Fe-enterobactin; Vancomycin; Lead; Polymyxin B; N-(3-(S)-Hydroxybutyryl)homoserine lactone; 3-Hydroxy-palmitic acid methyl ester; Ramoplanin A2; Colistin sulfate; Fe3+; AI-2; 3',5'-Cyclic diGMP; CAI-1; 12-Methyltetradecanoic acid; cis-11-Methyl-2-dodecenoic acid; AIP-1; CSP; AIP-2; AIP-3; AIP-4; AgrD1 peptide

Related pathways
  Oxidative phosphorylation; Peptidoglycan biosynthesis; Nitrogen metabolism; Bacterial chemotaxis; Flagellar assembly; Bacterial secretion system
